One subsystem of iZM_SDSU (nnguyen3/Zmobilis-OptKnock), a genome-scale metabolic model of Zymomonas mobilis subsp. mobilis ZM4 = ATCC 31821: 246 reactions and 16 genes (part 1 of 2).

1. Phospholipase A1 (phosphatidylethanolamine, n-C14:0) (periplasm)
   Phosphatidylethanolamine (ditetradecanoyl, n-C14:0) + H2O → 2-Acyl-sn-glycero-3-phosphoethanolamine (n-C14:0) + H+ + Tetradecanoate (n-C14:0)  (periplasm)

2. Lysophospholipase L2 (2-acylglycerophosphoethanolamine, n-C14:0)
   2-Acyl-sn-glycero-3-phosphoethanolamine (n-C14:0) + H2O → H+ + Tetradecanoate (n-C14:0) + Sn-Glycero-3-phosphoethanolamine  (cytosol)

3. Glycerophosphodiester phosphodiesterase (Glycerophosphoethanolamine), EC 3.1.4.2, 3.1.4.46
   Sn-Glycero-3-phosphoethanolamine + H2O → H+ + Glycerol 3-phosphate + Ethanolamine  (cytosol)

4. Phosphatidylglycerol synthase (n-C18:0), EC 2.7.8.5
   Glycerol 3-phosphate + CDP-1,2-dioctadecanoylglycerol → H+ + CMP + Phosphatidylglycerophosphate (dioctadecanoyl, n-C18:0)  (cytosol)
   Genes: ZMO1_ZMO0096

5. Phosphatidylglycerol phosphate phosphatase (n-C18:0), EC 3.1.3.27
   H2O + Phosphatidylglycerophosphate (dioctadecanoyl, n-C18:0) → Phosphate + Phosphatidylglycerol (dioctadecanoyl, n-C18:0)  (cytosol)

6. Lysophospholipase L2 (acyltransferase, 2-acyl-glycerophosphoglycerol, n-C18:0)
   2-Acyl-sn-glycero-3-phosphoglycerol (n-C18:0) + Phosphatidylglycerol (dioctadecanoyl, n-C18:0) → Glycerophosphoglycerol + Acyl phosphatidylglycerol (n-C18:0)  (cytosol)

7. Glycerophosphodiester phosphodiesterase (Glycerophosphoglycerol), EC 3.1.4.46
   Glycerophosphoglycerol + H2O → H+ + Glycerol 3-phosphate + Glycerol  (cytosol)

8. Glycerol-3-phosphate acyltransferase (C14:1), EC 2.3.1.15
   Glycerol 3-phosphate + Cis-tetradec-7-enoyl-[acyl-carrier protein] (n-C14:1) → 1-tetradec-7-enoyl-sn-glycerol 3-phosphate + Acyl carrier protein  (cytosol)
   Genes: ZMO1_ZMO1279

9. 1-tetradec-7-enoyl-sn-glycerol 3-phosphate O-acyltransferase (n-C14:1), EC 2.3.1.51
   Cis-tetradec-7-enoyl-[acyl-carrier protein] (n-C14:1) + 1-tetradec-7-enoyl-sn-glycerol 3-phosphate → 1,2-ditetradec-7-enoyl-sn-glycerol 3-phosphate + Acyl carrier protein  (cytosol)
   Genes: ZMO1_ZMO0419

10. CDP-diacylglycerol synthetase (n-C14:1), EC 2.7.7.41
   H+ + 1,2-ditetradec-7-enoyl-sn-glycerol 3-phosphate + CTP → CDP-1,2-ditetradec-7-enoylglycerol + Diphosphate  (cytosol)
   Genes: ZMO1_ZMO1151

11. CDP-Diacylglycerol pyrophostatase (n-C14:1), EC 3.6.1.26
   CDP-1,2-ditetradec-7-enoylglycerol + H2O → 2 H+ + 1,2-ditetradec-7-enoyl-sn-glycerol 3-phosphate + CMP  (cytosol)

12. Phosphatidate phosphatase (n-C14:1)
   1,2-ditetradec-7-enoyl-sn-glycerol 3-phosphate + H2O → Phosphate + 1,2-Diacyl-sn-glycerol (ditetradec-7-enoyl, n-C14:1)  (cytosol)

13. Diacylglycerol kinase (n-C14:1)
   ATP + 1,2-Diacyl-sn-glycerol (ditetradec-7-enoyl, n-C14:1) → H+ + 1,2-ditetradec-7-enoyl-sn-glycerol 3-phosphate + ADP  (cytosol)

14. Phosphatidylglycerol synthase (n-C14:1)
   Glycerol 3-phosphate + CDP-1,2-ditetradec-7-enoylglycerol → Phosphatidylglycerophosphate (ditetradec-7-enoyl, n-C14:1) + H+ + CMP  (cytosol)
   Genes: ZMO1_ZMO0096

15. Phosphatidylglycerol phosphate phosphatase (n-C14:1)
   Phosphatidylglycerophosphate (ditetradec-7-enoyl, n-C14:1) + H2O → Phosphate + Phosphatidylglycerol (ditetradec-7-enoyl, n-C14:1)  (cytosol)

16. Lysophospholipase L2 (acyltransferase, 2-acyl-glycerophosphoglycerol, n-C14:1)
   2-Acyl-sn-glycero-3-phosphoglycerol (n-C14:1) + Phosphatidylglycerol (ditetradec-7-enoyl, n-C14:1) → Glycerophosphoglycerol + Acyl phosphatidylglycerol (n-C14:1)  (cytosol)

17. Lysophospholipase L2 (acyltransferase, 2-acyl-glycerophosphoethanolamine, n-C14:1)
   Phosphatidylglycerol (ditetradec-7-enoyl, n-C14:1) + 2-Acyl-sn-glycero-3-phosphoethanolamine (n-C14:1) → Acyl phosphatidylglycerol (n-C14:1) + Sn-Glycero-3-phosphoethanolamine  (cytosol)

18. Phosphatidylserine syntase (n-C14:1)
   L-Serine + CDP-1,2-ditetradec-7-enoylglycerol → H+ + CMP + Phosphatidylserine (ditetradec-7-enoyl, n-C14:1)  (cytosol)
   Genes: ZMO1_ZMO1159

19. Phosphatidylserine decarboxylase (n-C14:1)
   H+ + Phosphatidylserine (ditetradec-7-enoyl, n-C14:1) → Phosphatidylethanolamine (ditetradec-7-enoyl, n-C14:1) + CO2  (cytosol)

20. Glycerol-3-phosphate acyltransferase (C18:1), EC 2.3.1.15
   Glycerol 3-phosphate + Cis-octadec-11-enoyl-[acyl-carrier protein] (n-C18:1) → 1-octadec-11-enoyl-sn-glycerol 3-phosphate + Acyl carrier protein  (cytosol)
   Genes: ZMO1_ZMO1279

21. 1-octadec-7-enoyl-sn-glycerol 3-phosphate O-acyltransferase (n-C18:1), EC 2.3.1.51
   1-octadec-11-enoyl-sn-glycerol 3-phosphate + Cis-octadec-11-enoyl-[acyl-carrier protein] (n-C18:1) → 1,2-dioctadec-11-enoyl-sn-glycerol 3-phosphate + Acyl carrier protein  (cytosol)
   Genes: ZMO1_ZMO0419

22. CDP-diacylglycerol synthetase (n-C18:1), EC 2.7.7.41
   H+ + 1,2-dioctadec-11-enoyl-sn-glycerol 3-phosphate + CTP → Diphosphate + CDP-1,2-dioctadec-11-enoylglycerol  (cytosol)
   Genes: ZMO1_ZMO1151

23. CDP-Diacylglycerol pyrophostatase (n-C18:1), EC 3.6.1.26
   CDP-1,2-dioctadec-11-enoylglycerol + H2O → 2 H+ + 1,2-dioctadec-11-enoyl-sn-glycerol 3-phosphate + CMP  (cytosol)

24. Phosphatidate phosphatase (n-C18:1)
   1,2-dioctadec-11-enoyl-sn-glycerol 3-phosphate + H2O → Phosphate + 1,2-Diacyl-sn-glycerol (dioctadec-11-enoyl, n-C18:1)  (cytosol)

25. Diacylglycerol kinase (n-C18:1)
   ATP + 1,2-Diacyl-sn-glycerol (dioctadec-11-enoyl, n-C18:1) → H+ + 1,2-dioctadec-11-enoyl-sn-glycerol 3-phosphate + ADP  (cytosol)

26. Phosphatidylglycerol synthase (n-C18:1), EC 2.7.8.5
   Glycerol 3-phosphate + CDP-1,2-dioctadec-11-enoylglycerol → H+ + CMP + Phosphatidylglycerophosphate (dioctadec-11-enoyl, n-C18:1)  (cytosol)
   Genes: ZMO1_ZMO0096

27. Phosphatidylglycerol phosphate phosphatase (n-C18:1), EC 3.1.3.27
   H2O + Phosphatidylglycerophosphate (dioctadec-11-enoyl, n-C18:1) → Phosphate + Phosphatidylglycerol (dioctadec-11-enoyl, n-C18:1)  (cytosol)

28. Lysophospholipase L2 (acyltransferase, 2-acyl-glycerophosphoglycerol, n-C18:1)
   2-Acyl-sn-glycero-3-phosphoglycerol (n-C18:1) + Phosphatidylglycerol (dioctadec-11-enoyl, n-C18:1) → Glycerophosphoglycerol + Acyl phosphatidylglycerol (n-C18:1)  (cytosol)

29. Lysophospholipase L2 (acyltransferase, 2-acyl-glycerophosphoethanolamine, n-C18:1)
   2-Acyl-sn-glycero-3-phosphoethanolamine (n-C18:1) + Phosphatidylglycerol (dioctadec-11-enoyl, n-C18:1) → Acyl phosphatidylglycerol (n-C18:1) + Sn-Glycero-3-phosphoethanolamine  (cytosol)

30. Cyclopropane fatty acid synthase (Phosphatidylglycerol, n-C18:0), EC 2.1.1.79
   2 S-Adenosyl-L-methionine + Phosphatidylglycerol (dioctadec-11-enoyl, n-C18:1) → 2 H+ + 2 S-Adenosyl-L-homocysteine + Cyclopropane phosphatidylglycerol (dioctadec-11,12-cyclo-anoyl, n-C18:0 cyclo)  (cytosol)
   Genes: ZMO1_ZMO1033

31. Phosphatidylserine syntase (n-C18:1), EC 2.7.8.8
   L-Serine + CDP-1,2-dioctadec-11-enoylglycerol → H+ + Phosphatidylserine (dioctadec-11-enoyl, n-C18:1) + CMP  (cytosol)
   Genes: ZMO1_ZMO1159

32. Phosphatidylserine decarboxylase (n-C18:1), EC 4.1.1.65
   H+ + Phosphatidylserine (dioctadec-11-enoyl, n-C18:1) → Phosphatidylethanolamine (dioctadec-11-enoyl, n-C18:1) + CO2  (cytosol)

33. Cyclopropane fatty acid synthase (Phosphatidylethanolamine, n-C18:0), EC 2.1.1.79
   2 S-Adenosyl-L-methionine + Phosphatidylethanolamine (dioctadec-11-enoyl, n-C18:1) → 2 H+ + 2 S-Adenosyl-L-homocysteine + Cyclopropane phosphatidylethanolamine (dioctadec-11,12-cyclo-anoyl, n-C18:0 cyclo)  (cytosol)
   Genes: ZMO1_ZMO1033

34. Glycerol-3-phosphate acyltransferase (C14:0), EC 2.3.1.15
   Glycerol 3-phosphate + Myristoyl-ACP (n-C14:0ACP) → 1-tetradecanoyl-sn-glycerol 3-phosphate + Acyl carrier protein  (cytosol)
   Genes: ZMO1_ZMO1279 or ZMO1_ZMO2012

35. 1-tetradecanoyl-sn-glycerol 3-phosphate O-acyltransferase (n-C14:0), EC 2.3.1.51
   1-tetradecanoyl-sn-glycerol 3-phosphate + Myristoyl-ACP (n-C14:0ACP) → 1,2-ditetradecanoyl-sn-glycerol 3-phosphate + Acyl carrier protein  (cytosol)
   Genes: ZMO1_ZMO0419

36. CDP-diacylglycerol synthetase (n-C14:0), EC 2.7.7.41
   H+ + CTP + 1,2-ditetradecanoyl-sn-glycerol 3-phosphate → CDP-1,2-ditetradecanoylglycerol + Diphosphate  (cytosol)
   Genes: ZMO1_ZMO1151

37. Phosphatidylserine syntase (n-C14:0)
   L-Serine + CDP-1,2-ditetradecanoylglycerol → H+ + Phosphatidylserine (ditetradecanoyl, n-C14:0) + CMP  (cytosol)
   Genes: ZMO1_ZMO1159

38. Phosphatidylserine decarboxylase (n-C14:0)
   H+ + Phosphatidylserine (ditetradecanoyl, n-C14:0) → Phosphatidylethanolamine (ditetradecanoyl, n-C14:0) + CO2  (cytosol)

39. CDP-Diacylglycerol pyrophostatase (n-C14:0), EC 3.6.1.26
   CDP-1,2-ditetradecanoylglycerol + H2O → 2 H+ + 1,2-ditetradecanoyl-sn-glycerol 3-phosphate + CMP  (cytosol)

40. Phosphatidate phosphatase (n-C14:0)
   1,2-ditetradecanoyl-sn-glycerol 3-phosphate + H2O → Phosphate + 1,2-Diacyl-sn-glycerol (ditetradecanoyl, n-C14:0)  (cytosol)

41. Diacylglycerol kinase (n-C14:0)
   ATP + 1,2-Diacyl-sn-glycerol (ditetradecanoyl, n-C14:0) → H+ + ADP + 1,2-ditetradecanoyl-sn-glycerol 3-phosphate  (cytosol)

42. Phosphatidylglycerol synthase (n-C14:0)
   Glycerol 3-phosphate + CDP-1,2-ditetradecanoylglycerol → H+ + Phosphatidylglycerophosphate (ditetradecanoyl, n-C14:0) + CMP  (cytosol)
   Genes: ZMO1_ZMO0096

43. Phosphatidylglycerol phosphate phosphatase (n-C14:0)
   Phosphatidylglycerophosphate (ditetradecanoyl, n-C14:0) + H2O → Phosphate + Phosphatidylglycerol (ditetradecanoyl, n-C14:0)  (cytosol)

44. Lysophospholipase L2 (acyltransferase, 2-acyl-glycerophosphoglycerol, n-C14:0)
   2-Acyl-sn-glycero-3-phosphoglycerol (n-C14:0) + Phosphatidylglycerol (ditetradecanoyl, n-C14:0) → Glycerophosphoglycerol + Acyl phosphatidylglycerol (n-C14:0)  (cytosol)

45. Lysophospholipase L2 (acyltransferase, 2-acyl-glycerophosphoethanolamine, n-C14:0)
   2-Acyl-sn-glycero-3-phosphoethanolamine (n-C14:0) + Phosphatidylglycerol (ditetradecanoyl, n-C14:0) → Acyl phosphatidylglycerol (n-C14:0) + Sn-Glycero-3-phosphoethanolamine  (cytosol)

46. Glycerol-3-phosphate acyltransferase (C16:0), EC 2.3.1.15
   Glycerol 3-phosphate + Palmitoyl-ACP (n-C16:0ACP) → 1-hexadecanoyl-sn-glycerol 3-phosphate + Acyl carrier protein  (cytosol)
   Genes: ZMO1_ZMO1279 or ZMO1_ZMO2012

47. 1-hexadecanoyl-sn-glycerol 3-phosphate O-acyltransferase (n-C16:0), EC 2.3.1.51
   1-hexadecanoyl-sn-glycerol 3-phosphate + Palmitoyl-ACP (n-C16:0ACP) → 1,2-dihexadecanoyl-sn-glycerol 3-phosphate + Acyl carrier protein  (cytosol)
   Genes: ZMO1_ZMO0419

48. CDP-diacylglycerol synthetase (n-C16:0), EC 2.7.7.41
   1,2-dihexadecanoyl-sn-glycerol 3-phosphate + H+ + CTP → Diphosphate + CDP-1,2-dihexadecanoylglycerol  (cytosol)
   Genes: ZMO1_ZMO1151

49. CDP-Diacylglycerol pyrophostatase (n-C16:0), EC 3.6.1.26
   H2O + CDP-1,2-dihexadecanoylglycerol → 1,2-dihexadecanoyl-sn-glycerol 3-phosphate + 2 H+ + CMP  (cytosol)

50. Phosphatidate phosphatase (n-C16:0), EC 3.1.3.4
   1,2-dihexadecanoyl-sn-glycerol 3-phosphate + H2O → Phosphate + 1,2-Diacyl-sn-glycerol (dihexadecanoyl, n-C16:0)  (cytosol)

51. Diacylglycerol kinase (n-C16:0), EC 2.7.1.107
   ATP + 1,2-Diacyl-sn-glycerol (dihexadecanoyl, n-C16:0) → 1,2-dihexadecanoyl-sn-glycerol 3-phosphate + H+ + ADP  (cytosol)

52. Phosphatidylglycerol synthase (n-C16:0), EC 2.7.8.5
   Glycerol 3-phosphate + CDP-1,2-dihexadecanoylglycerol → H+ + Phosphatidylglycerophosphate (dihexadecanoyl, n-C16:0) + CMP  (cytosol)
   Genes: ZMO1_ZMO0096

53. Phosphatidylglycerol phosphate phosphatase (n-C16:0), EC 3.1.3.27
   Phosphatidylglycerophosphate (dihexadecanoyl, n-C16:0) + H2O → Phosphate + Phosphatidylglycerol (dihexadecanoyl, n-C16:0)  (cytosol)
   Genes: ZMO1_ZMO0513

54. Lysophospholipase L2 (acyltransferase, 2-acyl-glycerophosphoglycerol, n-C16:0)
   2-Acyl-sn-glycero-3-phosphoglycerol (n-C16:0) + Phosphatidylglycerol (dihexadecanoyl, n-C16:0) → Glycerophosphoglycerol + Acyl phosphatidylglycerol (n-C16:0)  (cytosol)

55. Lysophospholipase L2 (acyltransferase, 2-acyl-glycerophosphoethanolamine, n-C16:0)
   2-Acyl-sn-glycero-3-phosphoethanolamine (n-C16:0) + Phosphatidylglycerol (dihexadecanoyl, n-C16:0) → Acyl phosphatidylglycerol (n-C16:0) + Sn-Glycero-3-phosphoethanolamine  (cytosol)

56. Phosphatidylserine syntase (n-C16:0), EC 2.7.8.8
   L-Serine + CDP-1,2-dihexadecanoylglycerol → H+ + Phosphatidylserine (dihexadecanoyl, n-C16:0) + CMP  (cytosol)
   Genes: ZMO1_ZMO1159

57. Phosphatidylserine decarboxylase (n-C16:0), EC 4.1.1.65
   H+ + Phosphatidylserine (dihexadecanoyl, n-C16:0) → Phosphatidylethanolamine (dihexadecanoyl, n-C16:0) + CO2  (cytosol)

58. Glycerol-3-phosphate acyltransferase (C16:1), EC 2.3.1.15
   Glycerol 3-phosphate + Cis-hexadec-9-enoyl-[acyl-carrier protein] (n-C16:1) → 1-hexadec-9-enoyl-sn-glycerol 3-phosphate + Acyl carrier protein  (cytosol)
   Genes: ZMO1_ZMO1279

59. 1-hexadec-7-enoyl-sn-glycerol 3-phosphate O-acyltransferase (n-C16:1), EC 2.3.1.51
   Cis-hexadec-9-enoyl-[acyl-carrier protein] (n-C16:1) + 1-hexadec-9-enoyl-sn-glycerol 3-phosphate → 1,2-dihexadec-9-enoyl-sn-glycerol 3-phosphate + Acyl carrier protein  (cytosol)
   Genes: ZMO1_ZMO0419

60. CDP-diacylglycerol synthetase (n-C16:1), EC 2.7.7.41
   H+ + CTP + 1,2-dihexadec-9-enoyl-sn-glycerol 3-phosphate → CDP-1,2-dihexadec-9-enoylglycerol + Diphosphate  (cytosol)
   Genes: ZMO1_ZMO1151

61. CDP-Diacylglycerol pyrophostatase (n-C16:1), EC 3.6.1.26
   CDP-1,2-dihexadec-9-enoylglycerol + H2O → 2 H+ + 1,2-dihexadec-9-enoyl-sn-glycerol 3-phosphate + CMP  (cytosol)

62. Phosphatidate phosphatase (n-C16:1)
   1,2-dihexadec-9-enoyl-sn-glycerol 3-phosphate + H2O → Phosphate + 1,2-Diacyl-sn-glycerol (dihexadec-9-enoyl, n-C16:1)  (cytosol)

63. Diacylglycerol kinase (n-C16:1)
   ATP + 1,2-Diacyl-sn-glycerol (dihexadec-9-enoyl, n-C16:1) → H+ + ADP + 1,2-dihexadec-9-enoyl-sn-glycerol 3-phosphate  (cytosol)
   Genes: ZMO1_ZMO1391 or ZMO1_ZMO1428

64. Phosphatidylserine syntase (n-C16:1), EC 2.7.8.8
   CDP-1,2-dihexadec-9-enoylglycerol + L-Serine → H+ + Phosphatidylserine (dihexadec-9-enoyl, n-C16:1) + CMP  (cytosol)
   Genes: ZMO1_ZMO1159

65. Phosphatidylserine decarboxylase (n-C16:1), EC 4.1.1.65
   H+ + Phosphatidylserine (dihexadec-9-enoyl, n-C16:1) → Phosphatidylethanolamine (dihexadec-9enoyl, n-C16:1) + CO2  (cytosol)

66. Cyclopropane fatty acid synthase (Phosphatidylethanolamine, n-C16:0), EC 2.1.1.79
   2 S-Adenosyl-L-methionine + Phosphatidylethanolamine (dihexadec-9enoyl, n-C16:1) → 2 H+ + Cyclopropane phosphatidylethanolamine (dihexadec-9,10-cyclo-anoyl, n-C16:0 cyclo) + 2 S-Adenosyl-L-homocysteine  (cytosol)
   Genes: ZMO1_ZMO1033

67. Phosphatidylglycerol synthase (n-C16:1), EC 2.7.8.5
   CDP-1,2-dihexadec-9-enoylglycerol + Glycerol 3-phosphate → H+ + Phosphatidylglycerophosphate (dihexadec-9-enoyl, n-C16:1) + CMP  (cytosol)
   Genes: ZMO1_ZMO0096

68. Phosphatidylglycerol phosphate phosphatase (n-C16:1), EC 3.1.3.27
   Phosphatidylglycerophosphate (dihexadec-9-enoyl, n-C16:1) + H2O → Phosphatidylglycerol (dihexadec-9-enoyl, n-C16:1) + Phosphate  (cytosol)

69. Lysophospholipase L2 (acyltransferase, 2-acyl-glycerophosphoglycerol, n-C16:1)
   Phosphatidylglycerol (dihexadec-9-enoyl, n-C16:1) + 2-Acyl-sn-glycero-3-phosphoglycerol (n-C16:1) → Glycerophosphoglycerol + Acyl phosphatidylglycerol (n-C16:1)  (cytosol)

70. Cyclopropane fatty acid synthase (Phosphatidylglycerol, n-C16:0), EC 2.1.1.79
   Phosphatidylglycerol (dihexadec-9-enoyl, n-C16:1) + 2 S-Adenosyl-L-methionine → 2 H+ + 2 S-Adenosyl-L-homocysteine + Cyclopropane phosphatidylglycerol (dihexadec-9,10-cyclo-anoyl, n-C16:0 cyclo)  (cytosol)
   Genes: ZMO1_ZMO1033

71. Lysophospholipase L2 (acyltransferase, 2-acyl-glycerophosphoethanolamine, n-C16:1)
   Phosphatidylglycerol (dihexadec-9-enoyl, n-C16:1) + 2-Acyl-sn-glycero-3-phosphoethanolamine (n-C16:1) → Acyl phosphatidylglycerol (n-C16:1) + Sn-Glycero-3-phosphoethanolamine  (cytosol)

72. Glycerol-3-phosphate acyltransferase (C18:0), EC 2.3.1.15
   Glycerol 3-phosphate + Octadecanoyl-ACP (n-C18:0ACP) → 1-octadecanoyl-sn-glycerol 3-phosphate + Acyl carrier protein  (cytosol)
   Genes: ZMO1_ZMO1900

73. 1-octadecanoyl-sn-glycerol 3-phosphate O-acyltransferase (n-C18:0), EC 2.3.1.51
   Octadecanoyl-ACP (n-C18:0ACP) + 1-octadecanoyl-sn-glycerol 3-phosphate → 1,2-dioctadecanoyl-sn-glycerol 3-phosphate + Acyl carrier protein  (cytosol)
   Genes: ZMO1_ZMO0419

74. CDP-diacylglycerol synthetase (n-C18:0), EC 2.7.7.41
   H+ + CTP + 1,2-dioctadecanoyl-sn-glycerol 3-phosphate → CDP-1,2-dioctadecanoylglycerol + Diphosphate  (cytosol)
   Genes: ZMO1_ZMO1151

75. Phosphatidylserine syntase (n-C18:0), EC 2.7.8.8
   L-Serine + CDP-1,2-dioctadecanoylglycerol → H+ + Phosphatidylserine (dioctadecanoyl, n-C18:0) + CMP  (cytosol)
   Genes: ZMO1_ZMO1159

76. Phosphatidylserine decarboxylase (n-C18:0), EC 4.1.1.65
   H+ + Phosphatidylserine (dioctadecanoyl, n-C18:0) → Phosphatidylethanolamine (dioctadecanoyl, n-C18:0) + CO2  (cytosol)

77. CDP-Diacylglycerol pyrophostatase (n-C18:0), EC 3.6.1.26
   CDP-1,2-dioctadecanoylglycerol + H2O → 2 H+ + 1,2-dioctadecanoyl-sn-glycerol 3-phosphate + CMP  (cytosol)

78. Phosphatidate phosphatase (n-C18:0)
   H2O + 1,2-dioctadecanoyl-sn-glycerol 3-phosphate → Phosphate + 1,2-Diacyl-sn-glycerol (dioctadecanoyl, n-C18:0)  (cytosol)

79. Diacylglycerol kinase (n-C18:0)
   ATP + 1,2-Diacyl-sn-glycerol (dioctadecanoyl, n-C18:0) → H+ + ADP + 1,2-dioctadecanoyl-sn-glycerol 3-phosphate  (cytosol)

80. Glycerol-3-phosphate acyltransferase (C12:0), EC 2.3.1.15
   Glycerol 3-phosphate + Dodecanoyl-ACP (n-C12:0ACP) → 1-dodecanoyl-sn-glycerol 3-phosphate + Acyl carrier protein  (cytosol)

81. 1-tetradecanoyl-sn-glycerol 3-phosphate O-acyltransferase (n-C12:0), EC 2.3.1.51
   Dodecanoyl-ACP (n-C12:0ACP) + 1-dodecanoyl-sn-glycerol 3-phosphate → 1,2-didodecanoyl-sn-glycerol 3-phosphate + Acyl carrier protein  (cytosol)
   Genes: ZMO1_ZMO0419

82. Phosphatidate phosphatase (n-C12:0)
   H2O + 1,2-didodecanoyl-sn-glycerol 3-phosphate → Phosphate + 1,2-Diacyl-sn-glycerol (didodecanoyl, n-C12:0)  (cytosol)

83. Diacylglycerol kinase (n-C12:0)
   ATP + 1,2-Diacyl-sn-glycerol (didodecanoyl, n-C12:0) → H+ + ADP + 1,2-didodecanoyl-sn-glycerol 3-phosphate  (cytosol)

84. CDP-diacylglycerol synthetase (n-C12:0), EC 2.7.7.41
   H+ + CTP + 1,2-didodecanoyl-sn-glycerol 3-phosphate → CDP-1,2-didodecanoylglycerol + Diphosphate  (cytosol)
   Genes: ZMO1_ZMO1151

85. Phosphatidylglycerol synthase (n-C12:0), EC 2.7.8.5
   CDP-1,2-didodecanoylglycerol + Glycerol 3-phosphate → H+ + CMP + Phosphatidylglycerophosphate (didodecanoyl, n-C12:0)  (cytosol)
   Genes: ZMO1_ZMO0096

86. Phosphatidylglycerol phosphate phosphatase (n-C14:0), EC 3.1.3.27
   H2O + Phosphatidylglycerophosphate (didodecanoyl, n-C12:0) → Phosphate + Phosphatidylglycerol (didodecanoyl, n-C12:0)  (cytosol)

87. Lysophospholipase L2 (acyltransferase, 2-acyl-glycerophosphoglycerol, n-C12:0)
   2-Acyl-sn-glycero-3-phosphoglycerol (n-C12:0) + Phosphatidylglycerol (didodecanoyl, n-C12:0) → Glycerophosphoglycerol + Acyl phosphatidylglycerol (n-C12:0)  (cytosol)

88. Lysophospholipase L2 (acyltransferase, 2-acyl-glycerophosphoethanolamine, n-C12:0)
   2-Acyl-sn-glycero-3-phosphoethanolamine (n-C12:0) + Phosphatidylglycerol (didodecanoyl, n-C12:0) → Acyl phosphatidylglycerol (n-C12:0) + Sn-Glycero-3-phosphoethanolamine  (cytosol)

89. CDP-Diacylglycerol pyrophostatase (n-C12:0), EC 3.6.1.26
   CDP-1,2-didodecanoylglycerol + H2O → 2 H+ + 1,2-didodecanoyl-sn-glycerol 3-phosphate + CMP  (cytosol)

90. Phosphatidylserine syntase (n-C12:0), EC 2.7.8.8
   CDP-1,2-didodecanoylglycerol + L-Serine → H+ + Phosphatidylserine (didodecanoyl, n-C12:0) + CMP  (cytosol)
   Genes: ZMO1_ZMO1159

91. Phosphatidylserine decarboxylase (n-C12:0), EC 4.1.1.65
   H+ + Phosphatidylserine (didodecanoyl, n-C12:0) → Phosphatidylethanolamine (didodecanoyl, n-C12:0) + CO2  (cytosol)
   Genes: ZMO1_ZMO1160

92. Acyl-phosphate:glycerol-3-phosphate acyltransferase (C14:0)
   Glycerol 3-phosphate + Tetradecanoyl-phosphate (n-C14:0) → H+ + Phosphate + 1-tetradecanoyl-sn-glycerol 3-phosphate  (cytosol)
   Genes: ZMO1_ZMO1195

93. Acyl-phosphate:glycerol-3-phosphate acyltransferase (C14:1)
   Glycerol 3-phosphate + Tetradecanoyl-phosphate (n-C14:1) → H+ + Phosphate + 1-tetradec-7-enoyl-sn-glycerol 3-phosphate  (cytosol)
   Genes: ZMO1_ZMO1195

94. Acyl-phosphate:glycerol-3-phosphate acyltransferase (C18:1)
   Glycerol 3-phosphate + Octadecanoyl-phosphate (n-C18:1) → 1-octadec-11-enoyl-sn-glycerol 3-phosphate + H+ + Phosphate  (cytosol)
   Genes: ZMO1_ZMO1195

95. Acyl-phosphate:glycerol-3-phosphate acyltransferase (C16:0)
   Glycerol 3-phosphate + Hexadecanoyl-phosphate (n-C16:0) → H+ + 1-hexadecanoyl-sn-glycerol 3-phosphate + Phosphate  (cytosol)
   Genes: ZMO1_ZMO1195

96. Acyl-phosphate:glycerol-3-phosphate acyltransferase (C16:1)
   Glycerol 3-phosphate + Hexadecanoyl-phosphate (n-C16:1) → H+ + Phosphate + 1-hexadec-9-enoyl-sn-glycerol 3-phosphate  (cytosol)
   Genes: ZMO1_ZMO1195

97. Acyl-phosphate:glycerol-3-phosphate acyltransferase (C18:0)
   Glycerol 3-phosphate + Octadecanoyl-phosphate (n-C18:0) → H+ + Phosphate + 1-octadecanoyl-sn-glycerol 3-phosphate  (cytosol)
   Genes: ZMO1_ZMO1195

98. Acyl-phosphate:glycerol-3-phosphate acyltransferase (C12:0)
   Glycerol 3-phosphate + Dodecanoly-phosphate (n-C12:0) → H+ + Phosphate + 1-dodecanoyl-sn-glycerol 3-phosphate  (cytosol)
   Genes: ZMO1_ZMO1195

99. Lysophospholipase L2 (acyltransferase, 2-acyl-glycerophosphoethanolamine, n-C18:0)
   Phosphatidylglycerol (dioctadecanoyl, n-C18:0) + 2-Acyl-sn-glycero-3-phosphoethanolamine (n-C18:0) → Sn-Glycero-3-phosphoethanolamine + Acyl phosphatidylglycerol (n-C18:0)  (cytosol)

100. 2-acyl-glycerophospho-ethanolamine acyltransferase (n-C14:0)
   2-Acyl-sn-glycero-3-phosphoethanolamine (n-C14:0) + ATP + Tetradecanoate (n-C14:0) → Diphosphate + Phosphatidylethanolamine (ditetradecanoyl, n-C14:0) + AMP  (cytosol)
   Genes: ZMO1_ZMO0704

101. 2-acyl-glycerophospho-glycerol acyltransferase (n-C14:0)
   ATP + Tetradecanoate (n-C14:0) + 2-Acyl-sn-glycero-3-phosphoglycerol (n-C14:0) → Diphosphate + AMP + Phosphatidylglycerol (ditetradecanoyl, n-C14:0)  (cytosol)
   Genes: ZMO1_ZMO0704

102. Phospholipase A1 (phosphatidylethanolamine, n-C16:0) (periplasm), EC 3.1.1.32
   H2O + Phosphatidylethanolamine (dihexadecanoyl, n-C16:0) → Hexadecanoate (n-C16:0) + H+ + 2-Acyl-sn-glycero-3-phosphoethanolamine (n-C16:0)  (periplasm)

103. Phospholipase A1 (phosphatidylethanolamine, n-C16:1) (periplasm)
   H2O + Phosphatidylethanolamine (dihexadec-9enoyl, n-C16:1) → H+ + 2-Acyl-sn-glycero-3-phosphoethanolamine (n-C16:1) + Hexadecenoate (n-C16:1)  (periplasm)

104. Lysophospholipase L2 (2-acylglycerophosphoethanolamine, n-C18:0), EC 3.1.1.5
   H2O + 2-Acyl-sn-glycero-3-phosphoethanolamine (n-C18:0) → H+ + Octadecanoate (n-C18:0) + Sn-Glycero-3-phosphoethanolamine  (cytosol)

105. 2-acyl-glycerophospho-glycerol acyltransferase (n-C18:0)
   Octadecanoate (n-C18:0) + 2-Acyl-sn-glycero-3-phosphoglycerol (n-C18:0) + ATP → Diphosphate + Phosphatidylglycerol (dioctadecanoyl, n-C18:0) + AMP  (cytosol)
   Genes: ZMO1_ZMO0704

106. 2-acyl-glycerophospho-ethanolamine acyltransferase (n-C18:0), EC 2.3.1.40
   Octadecanoate (n-C18:0) + ATP + 2-Acyl-sn-glycero-3-phosphoethanolamine (n-C18:0) → Diphosphate + Phosphatidylethanolamine (dioctadecanoyl, n-C18:0) + AMP  (cytosol)
   Genes: ZMO1_ZMO0704

107. Lysophospholipase L2 (2-acylglycerophosphoglycerol, n-C16:1)
   H2O + 2-Acyl-sn-glycero-3-phosphoglycerol (n-C16:1) → Glycerophosphoglycerol + H+ + Hexadecenoate (n-C16:1)  (cytosol)

108. 2-acyl-glycerophospho-ethanolamine acyltransferase (n-C16:1)
   Hexadecenoate (n-C16:1) + ATP + 2-Acyl-sn-glycero-3-phosphoethanolamine (n-C16:1) → Diphosphate + Phosphatidylethanolamine (dihexadec-9enoyl, n-C16:1) + AMP  (cytosol)
   Genes: ZMO1_ZMO0704

109. 2-acyl-glycerophospho-glycerol acyltransferase (n-C16:1)
   Hexadecenoate (n-C16:1) + ATP + 2-Acyl-sn-glycero-3-phosphoglycerol (n-C16:1) → Phosphatidylglycerol (dihexadec-9-enoyl, n-C16:1) + Diphosphate + AMP  (cytosol)
   Genes: ZMO1_ZMO0704

110. Lysophospholipase L2 (2-acylglycerophosphoglycerol, n-C18:1)
   2-Acyl-sn-glycero-3-phosphoglycerol (n-C18:1) + H2O → Glycerophosphoglycerol + H+ + Octadecenoate (n-C18:1)  (cytosol)

111. 2-acyl-glycerophospho-glycerol acyltransferase (n-C18:1)
   Octadecenoate (n-C18:1) + ATP + 2-Acyl-sn-glycero-3-phosphoglycerol (n-C18:1) → Diphosphate + Phosphatidylglycerol (dioctadec-11-enoyl, n-C18:1) + AMP  (cytosol)
   Genes: ZMO1_ZMO0704

112. 2-acyl-glycerophospho-ethanolamine acyltransferase (n-C18:1)
   Octadecenoate (n-C18:1) + ATP + 2-Acyl-sn-glycero-3-phosphoethanolamine (n-C18:1) → Phosphatidylethanolamine (dioctadec-11-enoyl, n-C18:1) + Diphosphate + AMP  (cytosol)
   Genes: ZMO1_ZMO0704

113. Lysophospholipase L2 (2-acylglycerophosphoethanolamine, n-C14:1)
   H2O + 2-Acyl-sn-glycero-3-phosphoethanolamine (n-C14:1) → H+ + Sn-Glycero-3-phosphoethanolamine + Tetradecenoate (n-C14:1)  (cytosol)

114. 2-acyl-glycerophospho-ethanolamine acyltransferase (n-C14:1)
   ATP + Tetradecenoate (n-C14:1) + 2-Acyl-sn-glycero-3-phosphoethanolamine (n-C14:1) → Phosphatidylethanolamine (ditetradec-7-enoyl, n-C14:1) + Diphosphate + AMP  (cytosol)
   Genes: ZMO1_ZMO0704

115. 2-acyl-glycerophospho-glycerol acyltransferase (n-C14:1)
   ATP + 2-Acyl-sn-glycero-3-phosphoglycerol (n-C14:1) + Tetradecenoate (n-C14:1) → Diphosphate + Phosphatidylglycerol (ditetradec-7-enoyl, n-C14:1) + AMP  (cytosol)
   Genes: ZMO1_ZMO0704

116. Lysophospholipase L2 (2-acylglycerophosphoethanolamine, n-C16:1)
   H2O + 2-Acyl-sn-glycero-3-phosphoethanolamine (n-C16:1) → H+ + Hexadecenoate (n-C16:1) + Sn-Glycero-3-phosphoethanolamine  (cytosol)

117. Lysophospholipase L2 (2-acylglycerophosphoethanolamine, n-C18:1)
   H2O + 2-Acyl-sn-glycero-3-phosphoethanolamine (n-C18:1) → H+ + Octadecenoate (n-C18:1) + Sn-Glycero-3-phosphoethanolamine  (cytosol)

118. Lysophospholipase L2 (2-acylglycerophosphoglycerol, n-C18:0)
   2-Acyl-sn-glycero-3-phosphoglycerol (n-C18:0) + H2O → Glycerophosphoglycerol + H+ + Octadecanoate (n-C18:0)  (cytosol)

119. Lysophospholipase L2 (2-acylglycerophosphoglycerol, n-C14:1)
   H2O + 2-Acyl-sn-glycero-3-phosphoglycerol (n-C14:1) → Glycerophosphoglycerol + H+ + Tetradecenoate (n-C14:1)  (cytosol)

120. Phospholipase A1 (phosphatidylethanolamine, n-C12:0) (periplasm)
   H2O + Phosphatidylethanolamine (didodecanoyl, n-C12:0) → H+ + Dodecanoate (n-C12:0) + 2-Acyl-sn-glycero-3-phosphoethanolamine (n-C12:0)  (periplasm)

Subsystem: Glycerophospholipid Metabolism